One subsystem of AGORA2 Pseudomonas aeruginosa PA21 ST175, a genome-scale metabolic model of Pseudomonas aeruginosa PA21 ST175, version 2.01: 8 reactions and 3 genes.
Reactions are grouped by the subsystem they have in other AGORA2 strains.

1. Dihydrouracil Dehydrogenase (NADP) (5,6-dihydro-fluorouracil)
   5,6-Dihydro-5-fluorouracil + NADP+ ⇌ 5-Fluorouracil + H+ + NADPH  (cytoplasm)
   Genes: 1285581.3.2720_36.peg

2. 5-aminosalicylic acid acetylation
   5-Aminosalicylic Acid (Mesalamine) + Acetyl-CoA → N-Acetyl-5-Aminosalicylic Acid + CoA  (cytoplasm)
   Genes: 1285581.3.4695_48.peg

3. Glycerone Phosphate Phosphohydrolase (Fostamatinib), periplasmatic
   O2 [periplasm] + R788 (Fostamatinib) [periplasm] → CO2 [periplasm] + H+ [cytoplasm] + phosphate [cytoplasm] + R406 [periplasm]

4. Cytochrome Cbb3 oxidase (Ubiquinol), periplasmatic
   4 H+ [cytoplasm] + 0.5 O2 [cytoplasm] + Ubiquinol-8 [cytoplasm] → H2O [cytoplasm] + 4 H+ [periplasm] + Ubiquinone-8 [cytoplasm]

5. Cytosine Deaminase (5-Fluorocytosine)
   5-Fluorocytosine + H2O + H+ → 5-Fluorouracil + Ammonium  (cytoplasm)
   Genes: 1285581.3.2717.peg

6. H+/K+ Gastric/Non-Gastric P-ATPase And ABC ATPase, periplasmatic, EC 3.6.3.10, 3.6.3.12
   ATP [cytoplasm] + H2O [cytoplasm] + potassium [periplasm] → ADP [cytoplasm] + H+ [periplasm] + potassium [cytoplasm] + phosphate [cytoplasm]

7. 5-aminosalicylic acid acetylation
   Acetyl-CoA + Isoniazid ⇌ N-Acetylisoniazid + CoA  (cytoplasm)
   Genes: 1285581.3.4695_48.peg

8. NAD(P) transhydrogenase, periplasmatic, EC 1.6.1.1
   2 H+ [periplasm] + NADH [cytoplasm] + NADP+ [cytoplasm] → 2 H+ [cytoplasm] + NAD+ [cytoplasm] + NADPH [cytoplasm]

Subsystem: Drug metabolism